One subsystem of Psychrobacter_sp__A1_bc48__testmultiplegenomes_RAST_fbamodel_SEED_model (TheMEMOLab/SalmonMicrobialGenomeAtlas_SMGA), a genome-scale metabolic model of Psychrobacter sp.: 8 reactions and 7 genes.
The model file names no subsystems; reactions are grouped by the subsystem or pathway that their identifiers have in BiGG, VMH, KEGG or MetaCyc, so a group may be only a fragment of its pathway.

- NADP + 5-Methyltetrahydrofolate ⇌ NADPH + H+ + 5-10-Methylenetetrahydrofolate in the cytosol_0. 5-methyltetrahydrofolate:NADP+ oxidoreductase (EC 1.5.1.20), encoded by Psychrobacter_sp._A1_bc48__testmultiplegenomes.RAST.CDS.1617.
- NADP + 5-10-Methylenetetrahydrofolate ⇌ NADPH + 5-10-Methenyltetrahydrofolate in the cytosol_0. 5,10-methylenetetrahydrofolate:NADP+ oxidoreductase (EC 1.5.1.5), encoded by Psychrobacter_sp._A1_bc48__testmultiplegenomes.RAST.CDS.2532.
- H2O + 5-10-Methenyltetrahydrofolate ⇌ H+ + 10-Formyltetrahydrofolate in the cytosol_0. 5,10-Methenyltetrahydrofolate 5-hydrolase(decyclizing) (EC 3.5.4.9), encoded by Psychrobacter_sp._A1_bc48__testmultiplegenomes.RAST.CDS.2532.
- 2 H+ + Tetrahydrofolate + N-Formyl-GAR ⇌ H2O + 5-10-Methenyltetrahydrofolate + GAR in the cytosol_0. rxn03005 (EC 2.1.2.2), encoded by Psychrobacter_sp._A1_bc48__testmultiplegenomes.RAST.CDS.2569.
- H2O + 5-10-Methenyltetrahydrofolate ⇌ H+ + 5-Formyltetrahydrofolate in the cytosol_0. S Aminomethyldihydrolipoylprotein 6S tetrahydrofolate aminomethyltransferase ammonia forming (EC 2.1.2.10), encoded by Psychrobacter_sp._A1_bc48__testmultiplegenomes.RAST.CDS.632.
- ATP + 5-Formyltetrahydrofolate → ADP + Phosphate + 5-10-Methenyltetrahydrofolate in the cytosol_0. 5-Formyltetrahydrofolate cyclo-ligase (ADP-forming) (EC 6.3.3.2), encoded by Psychrobacter_sp._A1_bc48__testmultiplegenomes.RAST.CDS.2609.
- NADP + Tetrahydrofolate ⇌ NADPH + H+ + Dihydrofolate in the cytosol_0. 5,6,7,8-Tetrahydrofolate:NADP+ oxidoreductase (EC 1.5.1.3), encoded by Psychrobacter_sp._A1_bc48__testmultiplegenomes.RAST.CDS.1502 or Psychrobacter_sp._A1_bc48__testmultiplegenomes.RAST.CDS.3.
- NADP + Dihydrofolate ⇌ NADPH + H+ + Folate in the cytosol_0. Dihydrofolate:NADP+ oxidoreductase (EC 1.5.1.3), encoded by Psychrobacter_sp._A1_bc48__testmultiplegenomes.RAST.CDS.1502 or Psychrobacter_sp._A1_bc48__testmultiplegenomes.RAST.CDS.3.

Genes: Psychrobacter_sp._A1_bc48__testmultiplegenomes.RAST.CDS.1617, Psychrobacter_sp._A1_bc48__testmultiplegenomes.RAST.CDS.2532, Psychrobacter_sp._A1_bc48__testmultiplegenomes.RAST.CDS.2609, Psychrobacter_sp._A1_bc48__testmultiplegenomes.RAST.CDS.2569, Psychrobacter_sp._A1_bc48__testmultiplegenomes.RAST.CDS.632, Psychrobacter_sp._A1_bc48__testmultiplegenomes.RAST.CDS.1502, Psychrobacter_sp._A1_bc48__testmultiplegenomes.RAST.CDS.3

Subsystem: One carbon pool by folate